NAD de novo biosynthesis I (from aspartate) in an organism or community that the file does not name
Subsystem of GCA_009680455.1 (dienerlab/2026_strain_course), a genome-scale metabolic model of an organism or community that the file does not name. It holds 9 reactions and 4 genes.

- ATP + Nicotinamide ribonucleotide ⇌ PPi + NAD in the cytosol. ATP:nicotinamide-nucleotide adenylyltransferase (EC 2.7.7.18), no gene assigned.
- H2O + O2 + L-Aspartate → NH3 + Oxaloacetate + H2O2 in the cytosol. L-Aspartic acid:oxygen oxidoreductase (deaminating) (EC 1.4.3.16), encoded by WKRD01000002_1_294.
- O2 + L-Aspartate → H+ + H2O2 + Iminoaspartate in the cytosol. L-aspartate:oxygen oxidoreductase (EC 1.4.3.16), encoded by WKRD01000002_1_294.
- Iminoaspartate + Glycerone-phosphate → 2 H2O + Phosphate + Quinolinate in the cytosol. glycerone phosphate:iminosuccinate alkyltransferase (cyclizing) (EC 2.5.1.72), encoded by WKRD01000002_1_295.
- H+ + PRPP + Quinolinate → PPi + CO2 + Nicotinate ribonucleotide in the cytosol. Nicotinate-nucleotide:pyrophosphate phosphoribosyltransferase (carboxylating) (EC 2.4.2.19), encoded by WKRD01000002_1_293.
- ATP + Nicotinate ribonucleotide ⇌ PPi + Deamido-NAD in the cytosol. ATP:nicotinamide-nucleotide adenylyltransferase (EC 2.7.7.18), no gene assigned.
- NH3 + ATP + Deamido-NAD → PPi + 2 H+ + NAD + AMP in the cytosol. deamido-NAD+:ammonia ligase (AMP-forming) (EC 6.3.5.1), encoded by WKRD01000002_1_157.
- H2O + ATP + L-Glutamine + Deamido-NAD → PPi + 2 H+ + NAD + L-Glutamate + AMP in the cytosol. Deamido-NAD+:L-glutamine amido-ligase (AMP-forming) (EC 6.3.5.1), encoded by WKRD01000002_1_157.
- L-Aspartate + Fumarate → H+ + Iminoaspartate + Succinate in the cytosol. L-aspartate : fumarate oxidoreductase (deaminating) (EC 1.4.3.16), encoded by WKRD01000002_1_294.

Genes: WKRD01000002_1_157, WKRD01000002_1_294, WKRD01000002_1_293, WKRD01000002_1_295